One subsystem of Model Exported from COBRA Toolbox (computer-aided-biotech/iMN22HE), a genome-scale metabolic model of an organism or community that the file does not name: 7 reactions and 1 gene.

- Ammonium + Nicotinamide adenine dinucleotide - reduced + H+ + 2-Oxoglutarate <=> Nicotinamide adenine dinucleotide + H2O + L-Glutamate in the cytosol. Glutamate Dehydrogenase (NAD), encoded by ANME2D_RS16010.
- H+ + L-Glutamate => CO2 + 4-Aminobutanoate in the cytosol. Glutamate Decarboxylase (EC 4.1.1.15), no gene assigned.
- 2-Oxoglutarate + 4-Aminobutanoate => L-Glutamate + Succinic semialdehyde in the cytosol. 4 aminobutyrate transaminase (EC 2.6.1.19), no gene assigned.
- Nicotinamide adenine dinucleotide + H2O + Succinic semialdehyde => Nicotinamide adenine dinucleotide - reduced + 2 H+ + Succinate in the cytosol. succinate semialdehyde dehydrogenase NAD (EC 1.2.1.16, 1.2.1.24), no gene assigned.
- H2O + Nicotinamide adenine dinucleotide phosphate + Succinic semialdehyde => 2 H+ + Nicotinamide adenine dinucleotide phosphate - reduced + Succinate in the cytosol. succinate semialdehyde dehydrogenase NADP (EC 1.2.1.16, 1.2.1.79), no gene assigned.
- Ammonium + H+ + 2-Oxoglutarate + Nicotinamide adenine dinucleotide phosphate - reduced => H2O + L-Glutamate + Nicotinamide adenine dinucleotide phosphate in the cytosol. Glutamate Dehydrogenase (NADP) (EC 1.4.1.13, 1.4.1.3, 1.4.1.4), encoded by ANME2D_RS16010.
- 2-Oxoglutarate + L-Glutamine + coenzyme ferredoxin 420-2 (reduced) => H+ + 2 L-Glutamate + coenzyme ferredoxin 420-2 (oxidized) in the cytosol. glutamate synthase F420, no gene assigned.

Subsystem: Glutamate Metabolism